KBase model GCF_000024225.1: Reactions with no subsystem (part 2 of 2)
Organism: Lancefieldella parvula DSM 20469
184 reactions and 126 genes.

reaction | equation | compartment | EC | gene rule | PMID
rxn10222_c0: isotetradecanoyl-phosphatidate cytidylyltransferase | CTP + 1,2-diisotetradecanoyl-sn-glycerol 3-phosphate <=> PPi + H+ + CDP-1,2-diisotetradecanoylglycerol | cytosol | 2.7.7.41 | APAR_RS03645 | -
rxn10261_c0: isotetradecanoyl-CDPdiacylglycerol:sn-glycerol-3-phosphate 3-phosphatidyltransferase | Glycerol-3-phosphate + CDP-1,2-diisotetradecanoylglycerol <=> CMP + Diisotetradecanoylphosphatidylglycerophosphate | cytosol | 2.7.8.5 | pgsA [APAR_RS04020] and APAR_RS03860 | -
rxn05426_c0: 12-methyl-3-oxo-tridecanoyl-ACP:NADP+ oxidoreductase | NADPH + H+ + 12-methyl-3-oxo-tridecanoyl-ACP <=> NADP + 12-methyl-3-hydroxy-tridecanoyl-ACP | cytosol | 1.1.1.0 | APAR_RS01470 and APAR_RS00230 | -
rxn10312_c0: isotetradecanoyl-lipoteichoic acid synthesis (n=24), linked, N-acetylglucosamine substituted | 24 UDP-N-acetylglucosamine + Isotetradecanoyllipoteichoic acid (n=24), linked, unsubstituted <=> 24 UDP + Isotetradecanoyllipoteichoic acid (n=24), linked, N-acetyl-D-glucosamine | cytosol | 2.7.8.- | APAR_RS02705 | -
rxn13150_c0: 5-formyltetrahydrofolate cyclo-ligase | 2 H2O + ATP + 10-Formyltetrahydrofolate => O2 + ADP + Phosphate + H+ + 5-Methyltetrahydrofolate | cytosol | - | - | -
rxn10282_c0: stearoyl-UDP-glucosyltransferase (monoglucosyl) | UDP-glucose + 1,2-Diacyl-sn-glycerol dioctadecanoyl => UDP + Monoglucosyl-1,2 distearoylglycerol | cytosol | - | - | -
rxn10273_c0: stearoyl-UDP-glucosyltransferase (diglucosyl) | UDP-glucose + Monoglucosyl-1,2 distearoylglycerol => UDP + Diglucosyl-1,2 distearoylglycerol | cytosol | - | - | -
rxn10291_c0: stearoyl-lipoteichoic acid synthesis (n=24), linked, unsubstituted | 24 CDPglycerol + Diglucosyl-1,2 distearoylglycerol => 24 CMP + 24 H+ + Stearoyllipoteichoic acid (n=24), linked, unsubstituted | cytosol | 2.7.8.12 | - | -
rxn10309_c0: stearoyl-lipoteichoic acid synthesis (n=24), linked, N-acetylglucosamine substituted | 24 UDP-N-acetylglucosamine + Stearoyllipoteichoic acid (n=24), linked, unsubstituted <=> 24 UDP + Stearoyllipoteichoic acid (n=24), linked, N-acetyl-D-glucosamine | cytosol | 2.7.8.- | APAR_RS02705 | -
rxn10300_c0: stearoyl-lipoteichoic acid synthesis (n=24), linked, glucose substituted | 24 UDP-glucose + Stearoyllipoteichoic acid (n=24), linked, unsubstituted => 24 UDP + Stearoyllipoteichoic acid (n=24), linked, glucose substituted | cytosol | 2.4.1.52 | - | -
rxn10318_c0: stearoyl-lipoteichoic acid synthesis (n=24), unlinked, D-alanine substituted | 24 ATP + 24 D-Alanine + Stearoyllipoteichoic acid (n=24), linked, unsubstituted => 24 PPi + 24 AMP + 48 H+ + Stearoyllipoteichoic acid (n=24), linked, D-alanine substituted | cytosol | - | - | -
rxn10336_c0: stearoyl-cardiolipin synthase | 2 Phosphatidylglycerol dioctadecanoyl => Glycerol + Stearoylcardiolipin (B. subtilis) | cytosol | - | - | -
rxn01369_c0: 2-Deoxyuridine,2-oxoglutarate:oxygen oxidoreductase (2'-hydroxylating) | CO2 + Succinate + Uridine => O2 + 2-Oxoglutarate + Deoxyuridine | cytosol | 1.14.11.3 | - | -
rxn04675_c0: menaquinone biosynthesis protein-related | 2-Oxoglutarate + H+ + Isochorismate => CO2 + Pyruvate + SHCHC | cytosol | 2.5.1.64, 4.1.1.71, 4.1.3.- | - | -
rxn10213_c0: stearoyl-1-acylglycerol-3-phosphate O-acyltransferase | H+ + strcoa + 1-octadecanoyl-sn-glycerol 3-phosphate => CoA + 1,2-dioctadecanoyl-sn-glycerol 3-phosphate | cytosol | 2.3.1.51 | - | -
rxn00058_c0: Ferrocytochrome-c:oxygen oxidoreductase | 2 H2O + 4 Cytochrome c3+ => O2 + 4 H+ + 4 Cytochrome c2+ | cytosol | 1.7.2.1, 1.9.3.1 | - | -
rxn12224_c0: 2-octaprenyl-6-methoxyphenol hydroxylase | O2 + 2-Octaprenyl-6-methoxyphenol => H2O + 2-Octaprenyl-6-methoxy-1,4-benzoquinone | cytosol | - | - | -
rxn00399_c0: L-Arginine,NADPH:oxygen oxidoreductase (nitric-oxide-forming) | 2 H2O + NADP + H+ + 2 Citrulline + 2 NO => NADPH + 3 O2 + 2 L-Arginine | cytosol | 1.14.13.39 | - | -
rxn12239_c0: 4-hydroxy-benzyl-alcohol dehydrogenase | NAD + 4-Hydroxy-benzylalcohol => NADH + H+ + p-Hydroxybenzaldehyde | cytosol | - | - | -
rxn12060_c0: rxn12060 | 2 S-Adenosyl-homocysteine + 2 H+ + Theophylline => 2 S-Adenosyl-L-methionine + XAN | cytosol | - | - | -
rxn13085_c0: Spermidine synthase | S-Adenosyl-L-methionine + Putrescine => CO2 + 5-Methylthioadenosine + Spermidine | cytosol | - | - | -
rxn00125_c0: S-Adenosyl-L-methionine hydrolase | H+ + 5-Methylthioadenosine + L-Homoserine => H2O + S-Adenosyl-L-methionine | cytosol | 3.3.1.2 | - | -
rxn00137_c0: Adenosine 3',5'-bisphosphate 3'-phosphohydrolase | H2O + Adenosine 3-5-bisphosphate => Phosphate + AMP | cytosol | 3.1.3.7 | - | -
rxn12008_c0: rxn12008 | Isopentenyldiphosphate + all-trans-Heptaprenyl diphosphate => PPi + H+ + Farnesylfarnesylgeraniol | cytosol | 2.5.1.- | - | -
rxn12225_c0: 2-octaprenylphenol hydroxylase | O2 + 2 2-Octaprenylphenol => 2 2-Octaprenyl-6-hydroxyphenol | cytosol | - | - | -
rxn14184_c0: nitrite oxidase | O2 + 2 Nitrite => 2 Nitrate | cytosol | - | - | -
rxn02268_c0: (S)-2-methylbutanoyl-CoA:oxygen 2,3-oxidoreductase | 2 H2O + 2 Tiglyl-CoA => O2 + 2 2-Methylbutyryl-CoA | cytosol | 1.3.99.2 | - | -
rxn05358_c0: 2-methylbutanoyl-CoA:[acyl-carrier-protein] transferase | 2-Methylbutyryl-CoA + ACP => CoA + H+ + 2-methylbutyryl-ACP | cytosol | 2.3.1.0 | - | -
rxn05359_c0: 4-methyl-3-oxo-hexanoyl-ACP:malonyl-[acyl-carrier-protein] C-acyltransferase (decarboxylating) | Malonyl-acyl-carrierprotein- + 2-methylbutyryl-ACP => CO2 + ACP + 4-methyl-3-oxo-hexanoyl-ACP | cytosol | 2.3.1.0 | - | -
rxn05383_c0: 3-methylbutanoyl-CoA:[acyl-carrier-protein] transferase | Isovaleryl-CoA + ACP => CoA + H+ + isovaleryl-ACP | cytosol | 2.3.1.0 | - | -
rxn05384_c0: 3-methylbutanoyl-ACP:malonyl-[acyl-carrier-protein] C-acyltransferase (decarboxylating) | Malonyl-acyl-carrierprotein- + isovaleryl-ACP => CO2 + ACP + 5-methyl-3-oxo-hexanoyl-ACP | cytosol | 2.3.1.0 | - | -
rxn05385_c0: 5-methyl-3-oxo-hexanoyl-ACP:NADP+ oxidoreductase | NADPH + H+ + 5-methyl-3-oxo-hexanoyl-ACP <=> NADP + 5-methyl-3-hydroxy-hexanoyl-ACP | cytosol | 1.1.1.0 | APAR_RS01470 and APAR_RS00230 | -
rxn05386_c0: 5-methyl-3-hydroxy-hexanoyl-ACP hydro-lyase | 5-methyl-3-hydroxy-hexanoyl-ACP => H2O + 5-methyl-trans-hex-2-enoyl-ACP | cytosol | 4.2.1.0 | - | -
rxn05439_c0: 5-methyl-trans-hex-2-enoyl-ACP:NAD+ oxidoreductase (A-specific) | NADH + H+ + 5-methyl-trans-hex-2-enoyl-ACP => NAD + 5-methyl-hexanoyl-ACP | cytosol | 1.3.1.0 | - | -
rxn05388_c0: 5-methyl-hexanoyl-ACP:malonyl-[acyl-carrier-protein] C-acyltransferase (decarboxylating) | Malonyl-acyl-carrierprotein- + 5-methyl-hexanoyl-ACP => CO2 + ACP + 7-methyl-3-oxo-octanoyl-ACP | cytosol | 2.3.1.0 | - | -
rxn05389_c0: 7-methyl-3-oxo-octanoyl-ACP:NADP+ oxidoreductase | NADPH + H+ + 7-methyl-3-oxo-octanoyl-ACP <=> NADP + 7-methyl-3-hydroxy-octanoyl-ACP | cytosol | 1.1.1.0 | APAR_RS01470 and APAR_RS00230 | -
rxn05390_c0: 7-methyl-3-hydroxy-octanoyl-ACP hydro-lyase | 7-methyl-3-hydroxy-octanoyl-ACP => H2O + 7-methyl-trans-oct-2-enoyl-ACP | cytosol | 4.2.1.0 | - | -
rxn05440_c0: 7-methyl-trans-oct-2-enoyl-ACP:NAD+ oxidoreductase (A-specific) | NADH + H+ + 7-methyl-trans-oct-2-enoyl-ACP => NAD + 7-methyl-octanoyl-ACP | cytosol | 1.3.1.0 | - | -
rxn05392_c0: 7-methyl-octanoyl-ACP:malonyl-[acyl-carrier-protein] C-acyltransferase (decarboxylating) | Malonyl-acyl-carrierprotein- + 7-methyl-octanoyl-ACP => CO2 + ACP + 9-methyl-3-oxo-decanoyl-ACP | cytosol | 2.3.1.0 | - | -
rxn05393_c0: 9-methyl-3-oxo-decanoyl-ACP:NADP+ oxidoreductase | NADPH + H+ + 9-methyl-3-oxo-decanoyl-ACP <=> NADP + 9-methyl-3-hydroxy-decanoyl-ACP | cytosol | 1.1.1.0 | APAR_RS01470 and APAR_RS00230 | -
rxn05394_c0: 9-methyl-3-hydroxy-decanoyl-ACP hydro-lyase | 9-methyl-3-hydroxy-decanoyl-ACP => H2O + 9-methyl-trans-dec-2-enoyl-ACP | cytosol | 4.2.1.0 | - | -
rxn05441_c0: 9-methyl-trans-dec-2-enoyl-ACP:NAD+ oxidoreductase (A-specific) | NADH + H+ + 9-methyl-trans-dec-2-enoyl-ACP => NAD + 9-methyl-decanoyl-ACP | cytosol | 1.3.1.0 | - | -
rxn05396_c0: 9-methyl-decanoyl-ACP:malonyl-[acyl-carrier-protein] C-acyltransferase (decarboxylating) | Malonyl-acyl-carrierprotein- + 9-methyl-decanoyl-ACP => CO2 + ACP + 11-methyl-3-oxo-dodecanoyl-ACP | cytosol | 2.3.1.0 | - | -
rxn05397_c0: 11-methyl-3-oxo-dodecanoyl-ACP:NADP+ oxidoreductase | NADPH + H+ + 11-methyl-3-oxo-dodecanoyl-ACP <=> NADP + 11-methyl-3-hydroxy-dodecanoyl-ACP | cytosol | 1.1.1.0 | APAR_RS01470 and APAR_RS00230 | -
rxn05398_c0: 11-methyl-3-hydroxy-dodecanoyl-ACP hydro-lyase | 11-methyl-3-hydroxy-dodecanoyl-ACP => H2O + 11-methyl-trans-dodec-2-enoyl-ACP | cytosol | 4.2.1.0 | - | -
rxn05442_c0: 11-methyl-trans-dodec-2-enoyl-ACP:NAD+ oxidoreductase (A-specific) | NADH + H+ + 11-methyl-trans-dodec-2-enoyl-ACP => NAD + 11-methyl-dodecanoyl-ACP | cytosol | 1.3.1.0 | - | -
rxn05400_c0: 11-methyl-dodecanoyl-ACP:malonyl-[acyl-carrier-protein] C-acyltransferase (decarboxylating) | Malonyl-acyl-carrierprotein- + 11-methyl-dodecanoyl-ACP => CO2 + ACP + 13-methyl-3-oxo-tetra-decanoyl-ACP | cytosol | 2.3.1.0 | - | -
rxn05401_c0: 13-methyl-3-oxo-tetra-decanoyl-ACP:NADP+ oxidoreductase | NADPH + H+ + 13-methyl-3-oxo-tetra-decanoyl-ACP <=> NADP + 13-methyl-3-hydroxy-tetra-decanoyl-ACP | cytosol | 1.1.1.0 | APAR_RS01470 and APAR_RS00230 | -
rxn05402_c0: 13-methyl-3-hydroxy-tetra-decanoyl-ACP hydro-lyase | 13-methyl-3-hydroxy-tetra-decanoyl-ACP => H2O + 13-methyl-trans-tetra-dec-2-enoyl-ACP | cytosol | 4.2.1.0 | - | -
rxn05443_c0: 13-methyl-trans-tetra-dec-2-enoyl-ACP:NAD+ oxidoreductase (A-specific) | NADH + H+ + 13-methyl-trans-tetra-dec-2-enoyl-ACP => NAD + 13-methyl-tetra-decanoyl-ACP | cytosol | 1.3.1.0 | - | -
rxn05404_c0: 13-methyl-tetra-decanoyl-ACP:malonyl-[acyl-carrier-protein] C-acyltransferase (decarboxylating) | Malonyl-acyl-carrierprotein- + 13-methyl-tetra-decanoyl-ACP => CO2 + ACP + 15-methyl-3-oxo-hexa-decanoyl-ACP | cytosol | 2.3.1.0 | - | -
rxn05405_c0: 15-methyl-3-oxo-hexa-decanoyl-ACP:NADP+ oxidoreductase | NADPH + H+ + 15-methyl-3-oxo-hexa-decanoyl-ACP <=> NADP + 15-methyl-3-hydroxy-hexa-decanoyl-ACP | cytosol | 1.1.1.0 | APAR_RS01470 and APAR_RS00230 | -
rxn05406_c0: 15-methyl-3-hydroxy-hexa-decanoyl-ACP hydro-lyase | 15-methyl-3-hydroxy-hexa-decanoyl-ACP => H2O + 15-methyl-trans-hexa-dec-2-enoyl-ACP | cytosol | 4.2.1.0 | - | -
rxn05444_c0: 15-methyl-trans-hexa-dec-2-enoyl-ACP:NAD+ oxidoreductase (A-specific) | NADH + H+ + 15-methyl-trans-hexa-dec-2-enoyl-ACP => NAD + 15-methyl-hexa-decanoyl-ACP | cytosol | 1.3.1.0 | - | -
rxn05454_c0: 15-methyl-hexa-decanoyl-ACP:[acyl-carrier-protein] transferase | CoA + 2 H+ + 15-methyl-hexa-decanoyl-ACP => fa11coa + ACP | cytosol | 2.3.1.0 | - | -
rxn10205_c0: isoheptadecanoyl-glycerol-3-phosphate O-acyltransferase | Glycerol-3-phosphate + fa11coa => CoA + 1-isoheptadecanoyl-sn-glycerol 3-phosphate | cytosol | 2.3.1.15 | plsY [APAR_RS03755] and plsX [APAR_RS04385] | -
rxn10214_c0: isoheptadecanoyl-1-acylglycerol-3-phosphate O-acyltransferase | fa11coa + 1-isoheptadecanoyl-sn-glycerol 3-phosphate => CoA + H+ + 1,2-diisoheptadecanoyl-sn-glycerol 3-phosphate | cytosol | 2.3.1.51 | - | -
rxn05360_c0: 4-methyl-3-oxo-hexanoyl-ACP:NADP+ oxidoreductase | NADPH + H+ + 4-methyl-3-oxo-hexanoyl-ACP <=> NADP + 4-methyl-3-hydroxy-hexanoyl-ACP | cytosol | 1.1.1.0 | APAR_RS01470 and APAR_RS00230 | -
rxn05361_c0: 4-methyl-3-hydroxy-hexanoyl-ACP hydro-lyase | 4-methyl-3-hydroxy-hexanoyl-ACP => H2O + 4-methyl-trans-hex-2-enoyl-ACP | cytosol | 4.2.1.0 | - | -
rxn05433_c0: 4-methyl-trans-hex-2-enoyl-ACP:NAD+ oxidoreductase (A-specific) | NADH + H+ + 4-methyl-trans-hex-2-enoyl-ACP => NAD + 4-methyl-hexanoyl-ACP | cytosol | 1.3.1.0 | - | -
rxn05363_c0: 4-methyl-hexanoyl-ACP:malonyl-[acyl-carrier-protein] C-acyltransferase (decarboxylating) | Malonyl-acyl-carrierprotein- + 4-methyl-hexanoyl-ACP => CO2 + ACP + 6-methyl-3-oxo-octanoyl-ACP | cytosol | 2.3.1.0 | - | -
rxn05364_c0: 6-methyl-3-oxo-octanoyl-ACP:NADP+ oxidoreductase | NADPH + H+ + 6-methyl-3-oxo-octanoyl-ACP <=> NADP + 6-methyl-3-hydroxy-octanoyl-ACP | cytosol | 1.1.1.0 | APAR_RS01470 and APAR_RS00230 | -
rxn05365_c0: 6-methyl-3-hydroxy-octanoyl-ACP hydro-lyase | 6-methyl-3-hydroxy-octanoyl-ACP => H2O + 6-methyl-trans-oct-2-enoyl-ACP | cytosol | 4.2.1.0 | - | -
rxn05434_c0: 6-methyl-trans-oct-2-enoyl-ACP:NAD+ oxidoreductase (A-specific) | NADH + H+ + 6-methyl-trans-oct-2-enoyl-ACP => NAD + 6-methyl-octanoyl-ACP | cytosol | 1.3.1.0 | - | -
rxn05367_c0: 6-methyl-octanoyl-ACP:malonyl-[acyl-carrier-protein] C-acyltransferase (decarboxylating) | Malonyl-acyl-carrierprotein- + 6-methyl-octanoyl-ACP => CO2 + ACP + 8-methyl-3-oxo-decanoyl-ACP | cytosol | 2.3.1.0 | - | -
rxn05368_c0: 8-methyl-3-oxo-decanoyl-ACP:NADP+ oxidoreductase | NADPH + H+ + 8-methyl-3-oxo-decanoyl-ACP <=> NADP + 8-methyl-3-hydroxy-decanoyl-ACP | cytosol | 1.1.1.0 | APAR_RS01470 and APAR_RS00230 | -
rxn05369_c0: 8-methyl-3-hydroxy-decanoyl-ACP hydro-lyase | 8-methyl-3-hydroxy-decanoyl-ACP => H2O + 8-methyl-trans-dec-2-enoyl-ACP | cytosol | 4.2.1.0 | - | -
rxn05435_c0: 8-methyl-trans-dec-2-enoyl-ACP:NAD+ oxidoreductase (A-specific) | NADH + H+ + 8-methyl-trans-dec-2-enoyl-ACP => NAD + 8-methyl-decanoyl-ACP | cytosol | 1.3.1.0 | - | -
rxn05371_c0: 8-methyl-decanoyl-ACP:malonyl-[acyl-carrier-protein] C-acyltransferase (decarboxylating) | Malonyl-acyl-carrierprotein- + 8-methyl-decanoyl-ACP => CO2 + ACP + 10-methyl-3-oxo-dodecanoyl-ACP | cytosol | 2.3.1.0 | - | -
rxn05372_c0: 10-methyl-3-oxo-dodecanoyl-ACP:NADP+ oxidoreductase | NADPH + H+ + 10-methyl-3-oxo-dodecanoyl-ACP <=> NADP + 10-methyl-3-hydroxy-dodecanoyl-ACP | cytosol | 1.1.1.0 | APAR_RS01470 and APAR_RS00230 | -
rxn05373_c0: 10-methyl-3-hydroxy-dodecanoyl-ACP hydro-lyase | 10-methyl-3-hydroxy-dodecanoyl-ACP => H2O + 10-methyl-trans-dodec-2-enoyl-ACP | cytosol | 4.2.1.0 | - | -
rxn05436_c0: 10-methyl-trans-dodec-2-enoyl-ACP:NAD+ oxidoreductase (A-specific) | NADH + H+ + 10-methyl-trans-dodec-2-enoyl-ACP => NAD + 10-methyl-dodecanoyl-ACP | cytosol | 1.3.1.0 | - | -
rxn05375_c0: 10-methyl-dodecanoyl-ACP:malonyl-[acyl-carrier-protein] C-acyltransferase (decarboxylating) | Malonyl-acyl-carrierprotein- + 10-methyl-dodecanoyl-ACP => CO2 + ACP + 12-methyl-3-oxo-tetra-decanoyl-ACP | cytosol | 2.3.1.0 | - | -
rxn05376_c0: 12-methyl-3-oxo-tetra-decanoyl-ACP:NADP+ oxidoreductase | NADPH + H+ + 12-methyl-3-oxo-tetra-decanoyl-ACP <=> NADP + 12-methyl-3-hydroxy-tetra-decanoyl-ACP | cytosol | 1.1.1.0 | APAR_RS01470 and APAR_RS00230 | -
rxn05377_c0: 12-methyl-3-hydroxy-tetra-decanoyl-ACP hydro-lyase | 12-methyl-3-hydroxy-tetra-decanoyl-ACP => H2O + 12-methyl-trans-tetra-dec-2-enoyl-ACP | cytosol | 4.2.1.0 | - | -
rxn05437_c0: 12-methyl-trans-tetra-dec-2-enoyl-ACP:NAD+ oxidoreductase (A-specific) | NADH + H+ + 12-methyl-trans-tetra-dec-2-enoyl-ACP => NAD + 12-methyl-tetra-decanoyl-ACP | cytosol | 1.3.1.0 | - | -
rxn05379_c0: 12-methyl-tetra-decanoyl-ACP:malonyl-[acyl-carrier-protein] C-acyltransferase (decarboxylating) | Malonyl-acyl-carrierprotein- + 12-methyl-tetra-decanoyl-ACP => CO2 + ACP + 14-methyl-3-oxo-hexa-decanoyl-ACP | cytosol | 2.3.1.0 | - | -
rxn05380_c0: 14-methyl-3-oxo-hexa-decanoyl-ACP:NADP+ oxidoreductase | NADPH + H+ + 14-methyl-3-oxo-hexa-decanoyl-ACP <=> NADP + 14-methyl-3-hydroxy-hexa-decanoyl-ACP | cytosol | 1.1.1.0 | APAR_RS01470 and APAR_RS00230 | -
rxn05381_c0: 14-methyl-3-hydroxy-hexa-decanoyl-ACP hydro-lyase | 14-methyl-3-hydroxy-hexa-decanoyl-ACP => H2O + 14-methyl-trans-hexa-dec-2-enoyl-ACP | cytosol | 4.2.1.0 | - | -
rxn05438_c0: 14-methyl-trans-hexa-dec-2-enoyl-ACP:NAD+ oxidoreductase (A-specific) | NADH + H+ + 14-methyl-trans-hexa-dec-2-enoyl-ACP => NAD + 14-methyl-hexa-decanoyl-ACP | cytosol | 1.3.1.0 | - | -
rxn05452_c0: 14-methyl-hexa-decanoyl-ACP:[acyl-carrier-protein] transferase | CoA + 2 H+ + 14-methyl-hexa-decanoyl-ACP => fa12coa + ACP | cytosol | 2.3.1.0 | - | -
rxn10206_c0: anteisoheptadecanoyl-glycerol-3-phosphate O-acyltransferase | Glycerol-3-phosphate + fa12coa => CoA + 1-anteisoheptadecanoyl-sn-glycerol 3-phosphate | cytosol | 2.3.1.15 | plsY [APAR_RS03755] and plsX [APAR_RS04385] | -
rxn10215_c0: anteisoheptadecanoyl-1-acylglycerol-3-phosphate O-acyltransferase | fa12coa + 1-anteisoheptadecanoyl-sn-glycerol 3-phosphate => CoA + H+ + 1,2-dianteisoheptadecanoyl-sn-glycerol 3-phosphate | cytosol | 2.3.1.51 | - | -
rxn10283_c0: isoheptadecanoyl-UDP-glucosyltransferase (monoglucosyl) | UDP-glucose + 1,2-Diisoheptadecanoyl-sn-glycerol => UDP + Monoglucosyl-1,2 diisoheptadecanoylglycerol | cytosol | - | - | -
rxn10274_c0: isoheptadecanoyl-UDP-glucosyltransferase (diglucosyl) | UDP-glucose + Monoglucosyl-1,2 diisoheptadecanoylglycerol => UDP + Diglucosyl-1,2 diisoheptadecanoylglycerol | cytosol | - | - | -
rxn10292_c0: isoheptadecanoyl-lipoteichoic acid synthesis (n=24), linked, unsubstituted | 24 CDPglycerol + Diglucosyl-1,2 diisoheptadecanoylglycerol => 24 CMP + 24 H+ + Isoheptadecanoyllipoteichoic acid (n=24), linked, unsubstituted | cytosol | 2.7.8.12 | - | -
rxn10310_c0: isoheptadecanoyl-lipoteichoic acid synthesis (n=24), linked, N-acetylglucosamine substituted | 24 UDP-N-acetylglucosamine + Isoheptadecanoyllipoteichoic acid (n=24), linked, unsubstituted <=> 24 UDP + Isoheptadecanoyllipoteichoic acid (n=24), linked, N-acetyl-D-glucosamine | cytosol | 2.7.8.- | APAR_RS02705 | -
rxn10319_c0: isoheptadecanoyl-lipoteichoic acid synthesis (n=24), unlinked, D-alanine substituted | 24 ATP + 24 D-Alanine + Isoheptadecanoyllipoteichoic acid (n=24), linked, unsubstituted => 24 PPi + 24 AMP + 48 H+ + Isoheptadecanoyllipoteichoic acid (n=24), linked, D-alanine substituted | cytosol | - | - | -
rxn10301_c0: isoheptadecanoyl-lipoteichoic acid synthesis (n=24), linked, glucose substituted | 24 UDP-glucose + Isoheptadecanoyllipoteichoic acid (n=24), linked, unsubstituted => 24 UDP + Isoheptadecanoyllipoteichoic acid (n=24), linked, glucose substituted | cytosol | 2.4.1.52 | - | -
rxn10192_c0: CDP-glycerol:poly(glycerophosphate) glycerophosphotransferase | 45 CDPglycerol + N-Acetyl-beta-D-mannosaminyl-1,4-N-acetyl-D- glucosaminyldiphosphoundecaprenol => 45 CMP + 45 H+ + Prenol-45n teichoic acid | cytosol | 2.7.8.12 | - | -
rxn10191_c0: D-alanine-poly(phosphoribitol) ligase | 45 ATP + 45 D-Alanine + Prenol-45n teichoic acid => 45 PPi + 45 AMP + 90 H+ + Prenol-45n teichoic acid-alanine substituted | cytosol | 6.1.1.13 | - | -
rxn10193_c0: Poly(glycerol-phosphate) alpha-glucosyltransferase | 45 UDP-glucose + Prenol-45n teichoic acid => 45 UDP + Prenol-45n teichoic acid-glucose substituted | cytosol | 2.4.1.52 | - | -
rxn10284_c0: anteisoheptadecanoyl-UDP-glucosyltransferase (monoglucosyl) | UDP-glucose + 1,2-Dianteisoheptadecanoyl-sn-glycerol => UDP + Monoglucosyl-1,2 dianteisoheptadecanoylglycerol | cytosol | - | - | -
rxn10275_c0: anteisoheptadecanoyl-UDP-glucosyltransferase (diglucosyl) | UDP-glucose + Monoglucosyl-1,2 dianteisoheptadecanoylglycerol => UDP + Diglucosyl-1,2 dianteisoheptadecanoylglycerol | cytosol | - | - | -
rxn10293_c0: anteisoheptadecanoyl-lipoteichoic acid synthesis (n=24), linked, unsubstituted | 24 CDPglycerol + Diglucosyl-1,2 dianteisoheptadecanoylglycerol => 24 CMP + 24 H+ + Anteisoheptadecanoyllipoteichoic acid (n=24), linked, unsubstituted | cytosol | 2.7.8.12 | - | -
rxn10311_c0: anteisoheptadecanoyl-lipoteichoic acid synthesis (n=24), linked, N-acetylglucosamine substituted | 24 UDP-N-acetylglucosamine + Anteisoheptadecanoyllipoteichoic acid (n=24), linked, unsubstituted <=> 24 UDP + Anteisoheptadecanoyllipoteichoic acid (n=24), linked, N-acetyl-D-glucosamine | cytosol | 2.7.8.- | APAR_RS02705 | -
rxn10302_c0: anteisoheptadecanoyl-lipoteichoic acid synthesis (n=24), linked, glucose substituted | 24 UDP-glucose + Anteisoheptadecanoyllipoteichoic acid (n=24), linked, unsubstituted => 24 UDP + Anteisoheptadecanoyllipoteichoic acid (n=24), linked, glucose substituted | cytosol | 2.4.1.52 | - | -
rxn10320_c0: anteisoheptadecanoyl-lipoteichoic acid synthesis (n=24), unlinked, D-alanine substituted | 24 ATP + 24 D-Alanine + Anteisoheptadecanoyllipoteichoic acid (n=24), linked, unsubstituted => 24 PPi + 24 AMP + 48 H+ + Anteisoheptadecanoyllipoteichoic acid (n=24), linked, D-alanine substituted | cytosol | - | - | -
rxn00973_c0: citrate hydroxymutase | Citrate => Isocitrate | cytosol | 4.2.1.3 | - | -
rxn10197_c0: TECA4S | H2O + 30 UDP-glucose + 30 UDP-N-acetyl-D-galactosamine => 30 UDP + 30 H+ + 30 UMP + tcam | cytosol | - | - | -
rxn07438_c0: peptide-methionine:thioredoxin-disulfide S-oxidoreductase | H2O + trdox + Peptide-L-methionine <=> trdrd + Peptide-L-methionine (R)-S-oxide | cytosol | 1.8.4.12 | msrA [APAR_RS03815] | -
rxn09296_c0: hydrogen peroxide reductase (thioredoxin) | H2O2 + trdrd <=> 2 H2O + trdox | cytosol | 1.11.1.- | trxA [APAR_RS06765] | -
rxn11676_c0: acetyl-phosphate ammonia:thioredoxin disulfide oxidoreductase(glycine-forming) | H2O + NH3 + Acetylphosphate + trdox => Phosphate + Glycine + H+ + trdrd | cytosol | 1.21.4.2 | - | -